EMBL GEMs Methylobacterium populi BJ001: Alanine and Aspartate Metabolism
Organism: Methylobacterium populi BJ001
9 reactions and 11 genes.
The model file names no subsystems; reactions are grouped by the subsystem or pathway that their identifiers have in BiGG, VMH, KEGG or MetaCyc, so a group may be only a fragment of its pathway.

1. Alanine racemase (ALAR), EC 5.1.1.1
   L-Alanine ⇌ D-Alanine  (cytosol)
   Genes: WP_081435428.1

2. L-alanine transaminase (ALATA_L), EC 2.6.1.2
   2-Oxoglutarate + L-Alanine ⇌ L-Glutamate + Pyruvate  (cytosol)
   Genes: MPOP_RS13010 or MPOP_RS16340

3. Aspartate transaminase (ASPTA), EC 2.6.1.1
   2-Oxoglutarate + L-Aspartate ⇌ L-Glutamate + Oxaloacetate  (cytosol)
   Genes: MPOP_RS10140 or MPOP_RS12200 or MPOP_RS19555 or MPOP_RS23390

4. L-asparaginase (ASNNpp), EC 3.5.1.38
   L-Asparagine + H2O → L-Aspartate + Ammonium  (periplasm)
   Genes: MPOP_RS23955

5. L-asparaginase (ASNN), EC 3.5.1.38
   L-Asparagine + H2O → L-Aspartate + Ammonium  (cytosol)
   Genes: MPOP_RS23955

6. Asparagine synthase (glutamine-hydrolysing) (ASNS1), EC 6.3.5.4
   L-Aspartate + ATP + L-Glutamine + H2O → AMP + L-Asparagine + L-Glutamate + H+ + Diphosphate  (cytosol)
   Genes: MPOP_RS26745

7. Asparagine synthetase (ASNS2), EC 6.3.1.1
   L-Aspartate + ATP + Ammonium → AMP + L-Asparagine + H+ + Diphosphate  (cytosol)
   Genes: MPOP_RS23955

8. L-aspartate oxidase (ASPO1), EC 1.4.3.2
   L-Aspartate + H2O + O2 → Hydrogen peroxide + Ammonium + Oxaloacetate  (cytosol)
   Genes: MPOP_RS13780

9. L-aspartase (ASPT), EC 4.3.1.1
   L-Aspartate → Fumarate + Ammonium  (cytosol)
   Genes: MPOP_RS21910

Genes: WP_081435428.1, MPOP_RS13010, MPOP_RS16340, MPOP_RS23955, MPOP_RS26745, MPOP_RS13780, MPOP_RS21910, MPOP_RS10140, MPOP_RS12200, MPOP_RS19555, MPOP_RS23390